Cardiolipin Biosynthesis CL(10:0/a-13:0/16:0/i-19:0) (SMP0601089)

Organism: Rattus norvegicus
Category: Metabolite Pathway / Metabolic
Propagated by homology from SMP0179228

Description:
Cardiolipin (CL) is an important component of the inner mitochondrial membrane where it constitutes about 20% of the total lipid composition. It is essential for the optimal function of numerous enzymes that are involved in mitochondrial energy metabolism (Wikipedia). Cardiolipin biosynthesis occurs mainly in the mitochondria, but there also exists an alternative synthesis route for CDP-diacylglycerol that takes place in the endoplasmic reticulum. This second route may supplement this pathway. All membrane-localized enzymes are coloured dark green in the image. First, dihydroxyacetone phosphate (or glycerone phosphate) from glycolysis is used by the cytosolic enzyme glycerol-3-phosphate dehydrogenase [NAD(+)] to synthesize sn-glycerol 3-phosphate. Second, the mitochondrial outer membrane enzyme glycerol-3-phosphate acyltransferase esterifies an acyl-group to the sn-1 position of sn-glycerol 3-phosphate to form 1-acyl-sn-glycerol 3-phosphate (lysophosphatidic acid or LPA). Third, the enzyme 1-acyl-sn-glycerol-3-phosphate acyltransferase converts LPA into phosphatidic acid (PA or 1,2-diacyl-sn-glycerol 3-phosphate) by esterifying an acyl-group to the sn-2 position of the glycerol backbone. PA is then transferred to the inner mitochondrial membrane to continue cardiolipin synthesis. Fourth, magnesium-dependent phosphatidate cytidylyltransferase catalyzes the conversion of PA into CDP-diacylglycerol. Fifth, CDP-diacylglycerol--glycerol-3-phosphate 3-phosphatidyltransferase synthesizes phosphatidylglycerophosphate (PGP). Sixth, phosphatidylglycerophosphatase and protein-tyrosine phosphatase dephosphorylates PGP to form phosphatidylglycerol (PG). Last, cardiolipin synthase catalyzes the synthesis of cardiolipin by transferring a phosphatidyl group from a second CDP-diacylglycerol to PG. It requires a divalent metal cation cofactor.

References:
PMID 15057822, PMID 22673903, PMID 15489334, PMID 15632090